Pathway: Nucleotide excision repair - Escherichia coli O104:H4 2011C-3493 (EAEC)
KEGG pathway esl03420
Organism: Escherichia coli O104:H4 2011C-3493 (EAEC) (Prokaryotes > Bacteria > Enterobacteria > Escherichia)
Derived from the reference map by orthology, which does not show that the pathway is active here.
Class: Genetic Information Processing > Replication and repair

Nucleotide excision repair (NER) is a mechanism to recognize and repair bulky DNA damage caused by compounds, environmental carcinogens, and exposure to UV-light. In humans hereditary defects in the NER pathway are linked to at least three diseases: xeroderma pigmentosum (XP), Cockayne syndrome (CS), and trichothiodystrophy (TTD). The repair of damaged DNA involves at least 30 polypeptides within two different sub-pathways of NER known as transcription-coupled repair (TCR-NER) and global genome repair (GGR-NER). TCR refers to the expedited repair of lesions located in the actively transcribed strand of genes by RNA polymerase II (RNAP II). In GGR-NER the first step of damage recognition involves XPC-hHR23B complex together with XPE complex (in prokaryotes, uvrAB complex). The following steps of GGR-NER and TCR-NER are similar.

Genes
- O3K_14990: transcription-repair coupling factor [K03723; EC 5.6.2.4]
- uvrA (O3K_23560): excinuclease ABC subunit A [K03701]
- O3K_17460: excinuclease ABC subunit B [K03702]
- uvrC (O3K_10070): excinuclease ABC subunit C [K03703]
- uvrD (O3K_24800): DNA-dependent helicase II [K03657; EC 5.6.2.4]
- O3K_24570: DNA polymerase I [K02335; EC 2.7.7.7]
- ligB (O3K_00605): NAD-dependent DNA ligase LigB [K01972; EC 6.5.1.2]
- ligA (O3K_07345): NAD-dependent DNA ligase LigA [K01972; EC 6.5.1.2]
